One subsystem of EMBL GEMs Dialister invisus DSM 15470, a genome-scale metabolic model of Dialister invisus DSM 15470: 3 reactions and 2 genes.
The model file names no subsystems; reactions are grouped by the subsystem or pathway that their identifiers have in BiGG, VMH, KEGG or MetaCyc, so a group may be only a fragment of its pathway.

1. Acyl-CoA dehydrogenase (butanoyl-CoA), EC 1.3.99.2
   Crotonoyl-CoA + H+ + NADH => Butanoyl-CoA + NAD+  (cytosol)
   Genes: GCWU000321_RS00645

2. Acyl-CoA dehydrogenase (hexanoyl-CoA), EC 1.3.1.44
   H+ + Trans-Hex-2-enoyl-CoA + NADH => Hexanoyl-CoA (n-C6:0CoA) + NAD+  (cytosol)
   Genes: GCWU000321_RS00645

3. Fatty acid  CoA ligase  tetradecanoate
   ATP + CoA + Tetradecanoate (n-C14:0) => AMP + Diphosphate + Tetradecanoyl-CoA (n-C14:0CoA)  (cytosol)
   Genes: GCWU000321_RS06575

Genes: GCWU000321_RS00645, GCWU000321_RS06575

Subsystem: Fatty Acid Degradation